AGORA 1.03 Listeria monocytogenes 4a L99: Pyrimidine catabolism
Organism: Listeria monocytogenes 4a L99
11 reactions and 5 genes.

1. DCMP Deaminase (DCMPDA), EC 3.5.4.12
   dCMP + Water + proton ⇌ dUMP + Ammonium  (cytosol)
   Genes: 565047.3.peg.1560

2. 5-Nucleotidase (dUMP) (NTD1), EC 3.1.3.5, 3.1.3.89
   dUMP + Water → Deoxyuridine + hydrogenphosphate  (cytosol)
   Genes: 565047.3.peg.155

3. DUTP Diphosphatase (DUTPDP), EC 3.6.1.-, 3.6.1.23, 3.6.1.9
   dUTP + Water → dUMP + proton + Diphosphate  (cytosol)
   Genes: 565047.3.peg.1770

4. 5-Nucleotidase (UMP) (NTD2), EC 3.1.3.5
   Water + UMP → hydrogenphosphate + Uridine  (cytosol)
   Genes: 565047.3.peg.155

5. Pyrimidine-Nucleoside Phosphorylase (Uracil) (PYNP2r), EC 2.4.2.2, 2.4.2.3
   hydrogenphosphate + Uridine ⇌ alpha-D-Ribose 1-phosphate + uracil  (cytosol)
   Genes: 565047.3.peg.2070

6. pyrimidine nucleoside phosphorylase cytosine (PYNP1r)
   cytosine + alpha-D-Ribose 1-phosphate ⇌ Cytidine + hydrogenphosphate  (cytosol)
   Genes: 565047.3.peg.2070

7. Cytidine Deaminase (CYTD), EC 3.5.4.5
   Cytidine + Water + proton → Ammonium + Uridine  (cytosol)
   Genes: 565047.3.peg.1540

8. 5-Nucleotidase (dCMP) (NTD3), EC 3.1.3.5, 3.1.3.89
   dCMP + Water → Deoxycytidine + hydrogenphosphate  (cytosol)
   Genes: 565047.3.peg.155

9. Deoxycytidine Deaminase (DCYTD), EC 3.5.4.5
   Deoxycytidine + Water + proton → Deoxyuridine + Ammonium  (cytosol)
   Genes: 565047.3.peg.1540

10. 5-Nucleotidase (CMP) (NTD4), EC 3.1.3.5, 3.1.3.91
   CMP + Water → Cytidine + hydrogenphosphate  (cytosol)
   Genes: 565047.3.peg.155

11. 5-Nucleotidase (dTMP) (NTD5), EC 3.1.3.35, 3.1.3.5, 3.1.3.89
   dTMP + Water → hydrogenphosphate + Thymidine  (cytosol)
   Genes: 565047.3.peg.155

Genes: 565047.3.peg.1540, 565047.3.peg.1560, 565047.3.peg.1770, 565047.3.peg.155, 565047.3.peg.2070